AGORA2 Lactobacillus crispatus FB049 03: Terpenoid backbone biosynthesis
Organism: Lactobacillus crispatus FB049 03
8 reactions and 5 genes.
Reactions are grouped by the subsystem they have in other AGORA2 strains.

1. 1-deoxy-D-xylulose 5-phosphate synthase, EC 4.1.3.37
   Glyceraldehyde 3-phosphate + H+ + Pyruvate => CO2 + 1-deoxy-D-xylulose 5-phosphate  (cytoplasm)
   Genes: 883094.3.577.peg

2. geranylgeranyltranstransferase, EC 2.5.1.81
   2-trans,6-trans,10-trans-geranylgeranyl diphosphate(3-) + Isopentenyl diphosphate => all-trans-Pentaprenyl diphosphate + Diphosphate  (cytoplasm)
   Genes: HMPREF9250_RS06395

3. trans-pentaprenyltranstransferase, EC 2.5.1.90
   Isopentenyl diphosphate + all-trans-Pentaprenyl diphosphate => all-trans-Hexaprenyl diphosphate + Diphosphate  (cytoplasm)
   Genes: HMPREF9250_RS06395

4. trans-hexaprenyltranstransferase, EC 2.5.1.30
   all-trans-Hexaprenyl diphosphate + Isopentenyl diphosphate => all-trans-Heptaprenyl diphosphate + Diphosphate  (cytoplasm)
   Genes: HMPREF9250_RS06395 and unknown gene

5. all-trans-Heptaprenyltransferase, EC 2.5.1.90
   all-trans-Heptaprenyl diphosphate + Isopentenyl diphosphate => all-trans-Octaprenyl diphosphate + Diphosphate  (cytoplasm)

6. dimethylallyl-diphosphate:leachianone-G 2-dimethylallyltransferase
   Dimethylallyl diphosphate + Leachianone G <=> Diphosphate + Sophoraflavanone G  (cytoplasm)
   Genes: HMPREF9250_RS07750

7. dimethylallyl-diphosphate:naringenin 8-dimethylallyltransferase
   Dimethylallyl diphosphate + Naringenin <=> Flavaprenin + Diphosphate  (cytoplasm)
   Genes: WP_005728024.1

8. S-prenyl-L-cysteine:oxygen oxidoreductase
   H2O + O2 + Prenyl-L-cysteine => L-cysteine + Hydrogen peroxide + Prenal  (cytoplasm)
   Genes: WP_005726248.1